One subsystem of Microbacterium_sp__Leaf347_SEED_model (roschlec/phdproject), a genome-scale metabolic model of Microbacterium sp. Leaf347: 4 reactions and 5 genes.
The model file names no subsystems; reactions are grouped by the subsystem or pathway that their identifiers have in BiGG, VMH, KEGG or MetaCyc, so a group may be only a fragment of its pathway.

1. Palmitoyl-CoA:retinol O-acyltransferase, EC 2.3.1.76
   Palmitoyl-CoA + Retinol ⇌ CoA + Retinol palmitate  (cytosol_0)
   Genes: fig|1736347.4.peg.1486

2. Acyl-CoA:retinol O-acyltransferase, EC 2.3.1.76
   Retinol + Acyl-CoA ⇌ CoA + H+ + Retinyl ester  (cytosol_0)
   Genes: fig|1736347.4.peg.1486

3. Retinol:NAD+ oxidoreductase, EC 1.1.1.1, 1.1.1.105
   NAD + Retinol ⇌ NADH + H+ + Retinal  (cytosol_0)
   Genes: fig|1736347.4.peg.2534 or fig|1736347.4.peg.2426 or fig|1736347.4.peg.2356 or fig|1736347.4.peg.1330

4. Palmitoyl-CoA:retinol O-acyltransferase, EC 2.3.1.76
   Palmitoyl-CoA + 11-cis-Retinol ⇌ CoA + 11-cis-Retinyl palmitate  (cytosol_0)
   Genes: fig|1736347.4.peg.1486

Genes: fig|1736347.4.peg.1486, fig|1736347.4.peg.2534, fig|1736347.4.peg.2426, fig|1736347.4.peg.2356, fig|1736347.4.peg.1330

Subsystem: Retinol metabolism